A KEGG organism pathway
Organism: Trichoderma atroviride (Eukaryotes > Fungi > Ascomycetes > Sordariomycetes)
The steps and any description are KEGG's general ones. This genome's genes are matched to them by orthology.

## Reaction sequence 1
(1) Nitrate => Nitrite. Nitrite + NAD+ + H2O <=> Nitrate + NADH + H+ (R00794, EC 1.7.1.1, 1.7.1.2). Catalysed by nitrate reductase (NAD(P)H): TrAtP1_010554 (25780107). Alternatively: Nitrite + NADP+ + H2O <=> Nitrate + NADPH + H+ (R00796, EC 1.7.1.2, 1.7.1.3). Catalysed by nitrate reductase (NAD(P)H): TrAtP1_010554.
(2) Nitrite => Ammonia. Ammonia + 3 NAD+ + 2 H2O <=> Nitrite + 3 NADH + 3 H+ (R00787, EC 1.7.1.4). Catalysed by nitrite reductase (NAD(P)H): TrAtP1_010555 (25778834). Alternatively: Ammonia + 3 NADP+ + 2 H2O <=> Nitrite + 3 NADPH + 3 H+ (R00789, EC 1.7.1.4). Catalysed by nitrite reductase (NAD(P)H): TrAtP1_010555.

This pathway is Nitrogen cycle - Trichoderma atroviride.
KEGG pathway tatv01310
Class: Pathway map

## Modules complete in this genome
Assimilatory nitrate reduction, nitrate => ammonia (M00531)
